One subsystem of akk_GCF_018847015.1 (Zhangjyfree/fast-mic-manuscript), a genome-scale metabolic model of an organism or community that the file does not name: 11 reactions and 5 genes.

1. (2R,3S)-3-methylmalate:NAD+ oxidoreductase, EC 1.1.1.85
   NAD + D-erythro-3-Methylmalate => CO2 + NADH + 2-Oxobutyrate  (cytosol)
   Genes: NZ_CP072018_1_1029

2. L-Leucine:2-oxoglutarate aminotransferase, EC 2.6.1.42
   2-Oxoglutarate + L-Leucine <=> L-Glutamate + 4MOP  (cytosol)

3. L-Valine:2-oxoglutarate aminotransferase, EC 2.6.1.42
   2-Oxoglutarate + L-Valine <=> L-Glutamate + 3-Methyl-2-oxobutanoate  (cytosol)

4. L-Isoleucine:2-oxoglutarate aminotransferase, EC 2.6.1.42
   2-Oxoglutarate + L-Isoleucine <=> L-Glutamate + 3MOP  (cytosol)

5. acetyl-CoA:3-methyl-2-oxobutanoate C-acetyltransferase (thioester-hydrolysing, carboxymethyl-forming), EC 2.3.3.13
   H2O + Acetyl-CoA + 3-Methyl-2-oxobutanoate => H+ + CoA + 2-Isopropylmalate  (cytosol)
   Genes: NZ_CP072018_1_1894 or NZ_CP072018_1_1910

6. 2-Isopropylmalate hydro-lyase, EC 4.2.1.33
   2-Isopropylmalate <=> H2O + 2-Isopropylmaleate  (cytosol)
   Genes: NZ_CP072018_1_783 and NZ_CP072018_1_784

7. 3-Isopropylmalate hydro-lyase, EC 4.2.1.33
   3-Isopropylmalate <=> H2O + 2-Isopropylmaleate  (cytosol)
   Genes: NZ_CP072018_1_783 and NZ_CP072018_1_784

8. 3-isopropylmalate dehydratase, EC 4.2.1.33
   2-Isopropylmalate <=> 3-Isopropylmalate  (cytosol)
   Genes: NZ_CP072018_1_783 and NZ_CP072018_1_784

9. 3-Isopropylmalate:NAD+ oxidoreductase, EC 1.1.1.85
   NAD + 3-Isopropylmalate <=> H+ + NADH + 2-isopropyl-3-oxosuccinate  (cytosol)
   Genes: NZ_CP072018_1_1029

10. 2-Oxo-4-methyl-3-carboxypentanoate decarboxylation, EC 1.1.1.85
   H+ + 2-isopropyl-3-oxosuccinate => CO2 + 4MOP  (cytosol)

11. 3-isopropylmalate dehydrogenase, EC 1.1.1.85
   NAD + 3-Isopropylmalate => CO2 + NADH + 4MOP  (cytosol)
   Genes: NZ_CP072018_1_1029

Genes: NZ_CP072018_1_1029, NZ_CP072018_1_1894, NZ_CP072018_1_1910, NZ_CP072018_1_783, NZ_CP072018_1_784

Subsystem: L-leucine biosynthesis